Glutamate metabolism in Clostridium hiranonis TO-931 DSM 13275
Subsystem of AGORA 1.03 Clostridium hiranonis TO-931 DSM 13275, a genome-scale metabolic model of Clostridium hiranonis TO-931 DSM 13275. It holds 6 reactions and 6 genes.

reaction | equation | compartment | EC | gene rule | PMID
glutamate racemase | D-Glutamate <=> L-glutamate(1-) | cytosol | 5.1.1.3 | 500633.7.peg.1526 | -
Glutamine Synthetase | ATP + L-glutamate(1-) + Ammonium => ADP + L-glutamine + H+ + phosphate | cytosol | 6.3.1.2 | 500633.7.peg.999 | -
L-Glutamate:NADP+ oxidoreductase (transaminating) | 2 L-glutamate(1-) + NADP+ <=> 2-Oxoglutarate + L-glutamine + H+ + NADPH | cytosol | - | 500633.7.peg.1047 and 500633.7.peg.1263 | -
glutamate synthase (NADPH) | 2-Oxoglutarate + L-glutamine + H+ + NADPH => 2 L-glutamate(1-) + NADP+ | cytosol | 1.4.1.13 | 500633.7.peg.1047 and 500633.7.peg.1263 | -
Glutamate Decarboxylase | L-glutamate(1-) + H+ => 4-Aminobutanoate + CO2 | cytosol | 4.1.1.15 | 500633.7.peg.1360 | -
glutamate dehydrogenase (NAD) | L-glutamate(1-) + H2O + NAD+ => 2-Oxoglutarate + H+ + NADH + Ammonium | cytosol | 1.4.1.2, 1.4.1.3, 1.4.1.4 | 500633.7.peg.41 | -

Genes: 500633.7.peg.999, 500633.7.peg.1360, 500633.7.peg.41, 500633.7.peg.1047, 500633.7.peg.1263, 500633.7.peg.1526